AGORA2 Staphylococcus aureus M0934, a genome-scale metabolic model of Staphylococcus aureus M0934: subsystems with one or two reactions

Polycyclic aromatic hydrocarbon degradation
- 1-Hydroxy-2-naphthoate + 2 H+ + NADH + O2 → 1,2-Naphthalenediol + CO2 + H2O + NAD+ in the cytosol. Salicylate hydroxylase (EC 1.14.13.1), encoded by U3O_RS07390.
- H+ + NADH + O2 + Salicylic acid, o-Hydroxybenzoic acid → Catechol + CO2 + H2O + NAD+ in the cytosol. salicylate,NADH:oxygen oxidoreductase (1-hydroxylating, decarboxylating) (EC 1.14.13.1), encoded by U3O_RS07390.

Benzoate degradation
- 2-Hydroxymuconate ⇌ 4-Oxalocrotonate in the cytosol. 4-oxalocrotonate tautomerase (EC 5.3.2.6), encoded by U3O_RS16050.

Vitamin B6 metabolism
- H2O + O-Phospho-4-hydroxy-L-threonine → 4-Hydroxy-L-threonine + phosphate in the cytosol. 4-Hydroxy-L-threonine synthase (EC 4.2.3.1), encoded by U3O_RS15890.
- Glyceraldehyde 3-phosphate + L-glutamine + D-ribulose 5-phosphate(2-) → L-glutamate + 3 H2O + H+ + phosphate + Pyridoxal 5-phosphate in the cytosol. Pyridoxine biosynthesis glutamine amidotransferase (EC 2.4.2.-), encoded by U3O_RS11830 or U3O_RS11825.

Aminobenzoate degradation
- 4-nitrophenyl phosphate(2-) + H2O → H+ + phosphate + 4-Hydroxynitrobenzene, p-Nitrophenol in the cytosol. 4-Nitrophenyl phosphate phosphohydrolase (EC 3.1.3.1, 3.1.3.2, 3.1.3.41), encoded by U3O_RS08970.
- Benzamide + H2O → benzoate + Ammonium in the cytosol. Acylamide aminohydrolase (EC 3.5.1.4), encoded by U3O_RS06040.

Methane metabolism
- formaldehyde + D-ribulose 5-phosphate(2-) ⇌ D-arabino-6-Phospho-hex-3-ulose in the cytosol. D-arabino-3-Hexulose 6-phosphate formaldehyde-lyase (EC 4.1.2.43), encoded by U3O_RS12080.
- D-arabino-6-Phospho-hex-3-ulose ⇌ D-Fructose 6-phosphate in the cytosol. 6-phospho-3-hexuloisomerase (EC 5.3.1.27), encoded by U3O_RS12085.

Oxidative phosphorylation
- 4 H+ [cytosol] + 0.5 O2 [cytosol] + Ubiquinol-8 [cytosol] → H2O [cytosol] + 4 H+ [extracellular space] + Ubiquinone-8 [cytosol]. Cytochrome Cbb3 oxidase (Ubiquinol) (EC 1.10.3.10), encoded by 1158701.3.1941_10.peg or 1158701.3.1942_9.peg or 1158701.3.1943_11.peg or 1158701.3.1944_12.peg.
- H2O + Diphosphate → H+ + 2 phosphate in the cytosol. Inorganic Diphosphatase (EC 3.6.1.1), encoded by U3O_RS05565.

tRNA Charging
- L-Glutamyl-tRNA(Glu) + H+ + NADPH → L-Glutamate 1-semialdehyde + NADP+ + tRNA (Glu) in the cytosol. glutamyl-tRNA reductase (EC 1.2.1.70), encoded by U3O_RS04175.
- ATP + L-glutamate + tRNA (Glu) → AMP + L-Glutamyl-tRNA(Glu) + Diphosphate in the cytosol. Glutamyl-tRNA synthetase (EC 6.1.1.17), encoded by U3O_RS11870.

Miscellaneous
- CO2 + H2O ⇌ H+ + Bicarbonate in the cytosol. Carboxylic Acid Dissociation (EC 4.2.1.1), no gene assigned.

Selenoamino acid metabolism
- H2O + selenomethionine ⇌ 2-Oxobutanoate + Methaneselenol + Ammonium in the cytosol. Cystathionine Gamma-Lyase (EC 4.4.1.1), encoded by 1158701.3.1447.peg.

Biosynthesis of siderophore group nonribosomal peptides
- H2O + Isochorismate → 2,3-Dihydro-2,3-dihydroxybenzoate + Pyruvate in the cytosol. isochorismatase (EC 3.3.2.1), encoded by U3O_RS09060.

Nitrogen metabolism
- NADH + 2 Nitric oxide + 2 O2 → H+ + NAD+ + 2 Nitrate in the cytosol. nitric oxide dioxygenase (EC 1.14.12.17), encoded by 1158701.3.1252_88.peg.
- NADPH + 2 Nitric oxide + 2 O2 → H+ + NADP+ + 2 Nitrate in the cytosol. nitric oxide dioxygenase (EC 1.14.12.17), encoded by 1158701.3.1252_88.peg.

Lipoate metabolism
- ATP + Lipoate ⇌ lipoyl-AMP(1-) + Diphosphate in the cytosol. RE1944 (EC 2.3.1.65), encoded by U3O_RS10925 or U3O_RS13860.

Sulfur metabolism
- 5 H+ + 3 NADPH + Sulfite → 3 H2O + Hydrogen sulfide + 3 NADP+ in the cytosol. sulfite reductase (NADPH2) (EC 1.8.1.2), encoded by 1158701.3.936_15.peg.
- H+ + NADPH + Oxidized thioredoxin ⇌ NADP+ + Reduced thioredoxin in the cytosol. Thioredoxin reductase (EC 1.8.1.9), encoded by U3O_RS16605 or U3O_RS07725 or U3O_RS13025.

Others
- H2O + Peptide-L-methionine + Oxidized thioredoxin ⇌ Peptide-L-methionine (R)-S-oxide + Reduced thioredoxin in the cytosol. Peptide-methionine thioredoxin-disulfide S-oxidoreductase, encoded by U3O_RS16345.